Pathway: Biosynthesis of nucleotide sugars - Dyella jiangningensis
KEGG pathway dji01250
Organism: Dyella jiangningensis (Prokaryotes > Bacteria > other Gammaproteobacteria > Dyella)
Projected from a reference pathway through KEGG orthologs, so not all of it need apply to this organism.
Class: Pathway map

UDP-MurNAc biosynthesis, Fru-6P => UDP-MurNAc (module M00995, complete in this genome):
1. D-Fructose 6-phosphate => D-Glucosamine 6-phosphate. L-Glutamine + D-Fructose 6-phosphate <=> L-Glutamate + D-Glucosamine 6-phosphate (R00768, EC 2.6.1.16). Catalysed by glutamine---fructose-6-phosphate transaminase (isomerizing): CH75_00840, CH75_21265, CH75_23920.
2. D-Glucosamine 6-phosphate => alpha-D-Glucosamine 1-phosphate. alpha-D-Glucosamine 1-phosphate <=> D-Glucosamine 6-phosphate (R02060, EC 5.4.2.10). Catalysed by phosphoglucosamine mutase: glmM (CH75_06880).
3. alpha-D-Glucosamine 1-phosphate => N-Acetyl-alpha-D-glucosamine 1-phosphate. Acetyl-CoA + alpha-D-Glucosamine 1-phosphate <=> CoA + N-Acetyl-alpha-D-glucosamine 1-phosphate (R05332, EC 2.3.1.157). Catalysed by bifunctional UDP-N-acetylglucosamine pyrophosphorylase / glucosamine-1-phosphate N-acetyltransferase: glmU (CH75_19270).
4. N-Acetyl-alpha-D-glucosamine 1-phosphate => UDP-N-acetyl-alpha-D-glucosamine. UTP + N-Acetyl-alpha-D-glucosamine 1-phosphate <=> Diphosphate + UDP-N-acetyl-alpha-D-glucosamine (R00416, EC 2.7.7.23). Catalysed by bifunctional UDP-N-acetylglucosamine pyrophosphorylase / glucosamine-1-phosphate N-acetyltransferase: glmU.
5. UDP-N-acetyl-alpha-D-glucosamine => UDP-N-acetyl-3-(1-carboxyvinyl)-D-glucosamine. Phosphoenolpyruvate + UDP-N-acetyl-alpha-D-glucosamine <=> UDP-N-acetyl-3-(1-carboxyvinyl)-D-glucosamine + Orthophosphate (R00660, EC 2.5.1.7). Catalysed by UDP-N-acetylglucosamine 1-carboxyvinyltransferase: CH75_15525.
6. UDP-N-acetyl-3-(1-carboxyvinyl)-D-glucosamine => UDP-N-acetylmuramate. UDP-N-acetylmuramate + NAD+ <=> UDP-N-acetyl-3-(1-carboxyvinyl)-D-glucosamine + NADH + H+ (R03191, EC 1.3.1.98). Catalysed by UDP-N-acetylmuramate dehydrogenase: CH75_04630. Alternatively: UDP-N-acetylmuramate + NADP+ <=> UDP-N-acetyl-3-(1-carboxyvinyl)-D-glucosamine + NADPH + H+ (R03192, EC 1.3.1.98). Catalysed by UDP-N-acetylmuramate dehydrogenase: CH75_04630.

GDP-D-Rha4N biosynthesis, Fru-6P => GDP-D-Rha4N (module M01006, complete in this genome):
1. D-Fructose 6-phosphate <=> D-Mannose 6-phosphate. D-Mannose 6-phosphate <=> D-Fructose 6-phosphate (R00772, EC 5.3.1.8). Catalysed by mannose-1-phosphate guanylyltransferase / mannose-6-phosphate isomerase: cpsB (CH75_01010), cpsB (CH75_24090).
2. D-Mannose 6-phosphate <=> D-Mannose 1-phosphate (R01818, EC 5.4.2.8). Catalysed by phosphomannomutase / phosphoglucomutase: CH75_01005, CH75_20820, CH75_24085.
3. D-Mannose 1-phosphate => GDP-mannose. GTP + D-Mannose 1-phosphate <=> Diphosphate + GDP-mannose (R00885, EC 2.7.7.13). Catalysed by mannose-1-phosphate guanylyltransferase / mannose-6-phosphate isomerase: cpsB.
4. GDP-mannose => GDP-4-dehydro-6-deoxy-D-mannose. GDP-mannose <=> GDP-4-dehydro-6-deoxy-D-mannose + H2O (R00888, EC 4.2.1.47). Catalysed by GDPmannose 4,6-dehydratase: CH75_02380, CH75_02400.
5. GDP-4-dehydro-6-deoxy-D-mannose => GDP-4-amino-4,6-dideoxy-alpha-D-mannose. GDP-4-amino-4,6-dideoxy-alpha-D-mannose + 2-Oxoglutarate <=> GDP-4-dehydro-6-deoxy-D-mannose + L-Glutamate (R10460, EC 2.6.1.102). Catalysed by perosamine synthetase: CH75_03640.

CMP-KDO biosynthesis, ribulose-5P => CMP-KDO (module M00063, complete in this genome):
1. D-Ribulose 5-phosphate => D-Arabinose 5-phosphate. D-Arabinose 5-phosphate <=> D-Ribulose 5-phosphate (R01530, EC 5.3.1.13). Catalysed by arabinose-5-phosphate isomerase: CH75_15535.
2. D-Arabinose 5-phosphate => 3-Deoxy-D-manno-octulosonate 8-phosphate. 3-Deoxy-D-manno-octulosonate 8-phosphate + Orthophosphate <=> Phosphoenolpyruvate + D-Arabinose 5-phosphate + H2O (R03254, EC 2.5.1.55). Catalysed by 2-dehydro-3-deoxyphosphooctonate aldolase (KDO 8-P synthase): CH75_11275.
3. 3-Deoxy-D-manno-octulosonate 8-phosphate => 3-Deoxy-D-manno-octulosonate. 3-Deoxy-D-manno-octulosonate 8-phosphate + H2O <=> 3-Deoxy-D-manno-octulosonate + Orthophosphate (R03350, EC 3.1.3.45). Catalysed by 3-deoxy-D-manno-octulosonate 8-phosphate phosphatase (KDO 8-P phosphatase): CH75_15540.
4. 3-Deoxy-D-manno-octulosonate => CMP-3-deoxy-D-manno-octulosonate. CTP + 3-Deoxy-D-manno-octulosonate <=> Diphosphate + CMP-3-deoxy-D-manno-octulosonate (R03351, EC 2.7.7.38). Catalysed by 3-deoxy-manno-octulosonate cytidylyltransferase (CMP-KDO synthetase): CH75_07305.

dTDP-L-Rha biosynthesis, Glc-1P => dTDP-L-Rha (module M00793, complete in this genome):
1. D-Glucose 1-phosphate => dTDP-glucose. dTTP + D-Glucose 1-phosphate <=> Diphosphate + dTDP-glucose (R02328, EC 2.7.7.24). Catalysed by glucose-1-phosphate thymidylyltransferase: CH75_01025, CH75_24105.
2. dTDP-glucose => dTDP-4-oxo-6-deoxy-D-glucose. dTDP-glucose <=> dTDP-4-oxo-6-deoxy-D-glucose + H2O (R06513, EC 4.2.1.46). Catalysed by dTDP-glucose 4,6-dehydratase: CH75_01030, CH75_24110.
3. dTDP-4-oxo-6-deoxy-D-glucose <=> dTDP-4-dehydro-beta-L-rhamnose (R06514, EC 5.1.3.13). Catalysed by dTDP-4-dehydrorhamnose 3,5-epimerase: CH75_01020, CH75_24100.
4. dTDP-4-dehydro-beta-L-rhamnose => dTDP-L-rhamnose. dTDP-L-rhamnose + NADP+ <=> dTDP-4-dehydro-beta-L-rhamnose + NADPH + H+ (R02777, EC 1.1.1.133). Catalysed by dTDP-4-dehydrorhamnose reductase: CH75_01015, CH75_24095.

UDP-MurNAc biosynthesis, anhMurNAc => UDP-MurNAc (module M00996, complete in this genome):
1. 1,6-Anhydro-N-acetyl-beta-muramate => N-Acetylmuramic acid 6-phosphate. ATP + 1,6-Anhydro-N-acetyl-beta-muramate + H2O <=> ADP + N-Acetylmuramic acid 6-phosphate (R12755, EC 2.7.1.170). Catalysed by anhydro-N-acetylmuramic acid kinase: CH75_20855.
2. N-Acetylmuramic acid 6-phosphate => N-Acetylmuramate. N-Acetylmuramic acid 6-phosphate + H2O <=> N-Acetylmuramate + Orthophosphate (R11785, EC 3.1.3.105). Catalysed by N-acetyl-D-muramate 6-phosphate phosphatase: CH75_03485.
3. N-Acetylmuramate => N-Acetylmuramic acid alpha-1-phosphate. N-Acetylmuramate + ATP <=> N-Acetylmuramic acid alpha-1-phosphate + ADP (R11024, EC 2.7.1.221). Catalysed by N-acetylmuramate 1-kinase: CH75_02785.
4. N-Acetylmuramic acid alpha-1-phosphate => UDP-N-acetylmuramate. N-Acetylmuramic acid alpha-1-phosphate + UTP <=> UDP-N-acetylmuramate + Diphosphate (R11025, EC 2.7.7.99). Catalysed by N-acetyl-alpha-D-muramate 1-phosphate uridylyltransferase: CH75_02780.

UDP-Glc biosynthesis, Glc => UDP-Glc (module M00549, complete in this genome):
1. alpha-D-Glucose => alpha-D-Glucose 6-phosphate. ATP + alpha-D-Glucose <=> ADP + alpha-D-Glucose 6-phosphate (R01786, EC 2.7.1.2). Catalysed by glucokinase: CH75_08620, CH75_09900, CH75_16110, CH75_18805, CH75_21310.
2. alpha-D-Glucose 6-phosphate => D-Glucose 1-phosphate. D-Glucose 1-phosphate <=> alpha-D-Glucose 6-phosphate (R00959, EC 5.4.2.2). Catalysed by phosphoglucomutase: CH75_10100; phosphomannomutase / phosphoglucomutase: CH75_01005, CH75_20820, CH75_24085.
3. D-Glucose 1-phosphate => UDP-glucose. UTP + D-Glucose 1-phosphate <=> Diphosphate + UDP-glucose (R00289, EC 2.7.7.9). Catalysed by UTP--glucose-1-phosphate uridylyltransferase: CH75_06160.

UDP-GlcA/GalA biosynthesis, UDP-Glc => UDP-GlcA => UDP-GalA (module M00999, complete in this genome):
1. UDP-glucose => UDP-glucuronate. UDP-glucose + H2O + 2 NAD+ <=> UDP-glucuronate + 2 NADH + 2 H+ (R00286, EC 1.1.1.22). Catalysed by UDPglucose 6-dehydrogenase: CH75_10840.
2. UDP-glucuronate <=> UDP-D-galacturonate (R01385, EC 5.1.3.6). Catalysed by UDP-glucuronate 4-epimerase: CH75_11010.

UDP-ManNAc3NAcA biosynthesis, UDP-GlcNAc => UDP-ManNAc3NAcA (module M01035, partly present):
1. UDP-N-acetyl-alpha-D-glucosamine => UDP-N-acetyl-2-amino-2-deoxy-D-glucuronate. UDP-N-acetyl-alpha-D-glucosamine + 2 NAD+ + H2O <=> UDP-N-acetyl-2-amino-2-deoxy-D-glucuronate + 2 NADH + 2 H+ (R00421, EC 1.1.1.136). Catalysed by UDP-N-acetyl-D-glucosamine/UDP-N-acetyl-D-galactosamine dehydrogenase: CH75_11005.
2. UDP-N-acetyl-2-amino-2-deoxy-D-glucuronate => UDP-2-acetamido-2-deoxy-alpha-D-ribo-hex-3-uluronate. UDP-N-acetyl-2-amino-2-deoxy-D-glucuronate + NAD+ <=> UDP-2-acetamido-2-deoxy-alpha-D-ribo-hex-3-uluronate + NADH + H+ (R10140, EC 1.1.1.335). Catalysed by UDP-N-acetyl-2-amino-2-deoxyglucuronate dehydrogenase: CH75_07775.
3. UDP-2-acetamido-2-deoxy-alpha-D-ribo-hex-3-uluronate => UDP-2-acetamido-3-amino-2,3-dideoxy-alpha-D-glucuronate. UDP-2-acetamido-2-deoxy-alpha-D-ribo-hex-3-uluronate + L-Glutamate <=> UDP-2-acetamido-3-amino-2,3-dideoxy-alpha-D-glucuronate + 2-Oxoglutarate (R10141, EC 2.6.1.98). Catalysed by UDP-2-acetamido-2-deoxy-ribo-hexuluronate aminotransferase: CH75_07785.
4. UDP-2-acetamido-3-amino-2,3-dideoxy-alpha-D-glucuronate => UDP-2,3-diacetamido-2,3-dideoxy-alpha-D-glucuronate. Acetyl-CoA + UDP-2-acetamido-3-amino-2,3-dideoxy-alpha-D-glucuronate <=> CoA + UDP-2,3-diacetamido-2,3-dideoxy-alpha-D-glucuronate (R10100, EC 2.3.1.201). Catalysed by UDP-2-acetamido-3-amino-2,3-dideoxy-glucuronate N-acetyltransferase: CH75_07780.
5. UDP-2,3-diacetamido-2,3-dideoxy-alpha-D-glucuronate => UDP-2,3-diacetamido-2,3-dideoxy-alpha-D-mannuronate. Reaction R09600. No gene is listed for this step.

Further reactions:
CDP-4-dehydro-6-deoxy-D-glucose => CDP-4-dehydro-3,6-dideoxy-D-glucose. CDP-4-dehydro-3,6-dideoxy-D-glucose + NAD+ + H2O <=> CDP-4-dehydro-6-deoxy-D-glucose + NADH + H+ (R03391, EC 1.17.1.1). Catalysed by CDP-4-dehydro-6-deoxyglucose reductase, E3: CH75_22170.
CDP-4-dehydro-6-deoxy-D-glucose => CDP-4-dehydro-3,6-dideoxy-D-glucose. CDP-4-dehydro-3,6-dideoxy-D-glucose + NADP+ + H2O <=> CDP-4-dehydro-6-deoxy-D-glucose + NADPH + H+ (R03392, EC 1.17.1.1). Catalysed by CDP-4-dehydro-6-deoxyglucose reductase, E3: CH75_22170.
UDP-N-acetyl-D-galactosamine => UDP-N-acetyl-D-galactosaminuronic acid. UDP-N-acetyl-D-galactosamine + 2 NAD+ + H2O <=> UDP-N-acetyl-D-galactosaminuronic acid + 2 NADH + 2 H+ (R06894, EC 1.1.1.-). Catalysed by UDP-N-acetyl-D-glucosamine/UDP-N-acetyl-D-galactosamine dehydrogenase: CH75_11005.
UDP-N-acetyl-alpha-D-glucosamine <=> UDP-N-acetyl-D-mannosamine (R00420, EC 5.1.3.14). Catalysed by UDP-N-acetylglucosamine 2-epimerase (non-hydrolysing): CH75_07020.
UDP-glucose <=> UDP-alpha-D-galactose (R00291, EC 5.1.3.2). Catalysed by UDP-glucose 4-epimerase: CH75_01135, CH75_02420, CH75_07845, CH75_11130, CH75_24215.
alpha-D-Glucose 6-phosphate <=> D-Fructose 6-phosphate (R13199, EC 5.3.1.9). Catalysed by glucose-6-phosphate isomerase: CH75_04225.
N-Acetyl-D-glucosamine => N-Acetyl-alpha-D-glucosamine 1-phosphate. N-Acetyl-D-glucosamine + ATP <=> N-Acetyl-alpha-D-glucosamine 1-phosphate + ADP (R08968, EC 2.7.1.162, 2.7.1.-). Catalysed by N-acetylmuramate 1-kinase: CH75_02785.
D-Fructose => D-Fructose 6-phosphate. ATP + D-Fructose <=> ADP + D-Fructose 6-phosphate (R00760, EC 2.7.1.4). Catalysed by fructokinase: CH75_16140.

Modules complete in this genome:
CMP-KDO biosynthesis, ribulose-5P => CMP-KDO (M00063)
UDP-Glc biosynthesis, Glc => UDP-Glc (M00549)
dTDP-L-Rha biosynthesis, Glc-1P => dTDP-L-Rha (M00793)
UDP-GlcNAc biosynthesis, prokaryotes, Fru-6P => UDP-GlcNAc (M00909)
UDP-MurNAc biosynthesis, Fru-6P => UDP-MurNAc (M00995)
UDP-GlcA/GalA biosynthesis, UDP-Glc => UDP-GlcA => UDP-GalA (M00999)
GDP-D-Rha4N biosynthesis, Fru-6P => GDP-D-Rha4N (M01006)
UDP-MurNAc biosynthesis, anhMurNAc => UDP-MurNAc (M00996)
GDP-Man biosynthesis, Fru-6P => GDP-Man (M01000)
